iPC815 (BioModels BIOMD0000001082): Riboflavin metabolism
Organism: an unnamed organism
11 reactions and 10 genes.
The model assigns no subsystems; reactions are grouped by the KEGG pathway of their KEGG reaction, so a group may be only a fragment of its pathway.

1. 3,4-Dihydroxy-2-butanone-4-phosphate synthase, EC 4.1.99.12
   D-Ribulose 5-phosphate => 3,4-dihydroxy-2-butanone 4-phosphate + Formate + H+  (cytosol)
   Genes: ribB

2. Riboflavin synthase, EC 2.5.1.9, 2.5.1.78
   4-(1-D-Ribitylamino)-5-aminouracil + 3,4-dihydroxy-2-butanone 4-phosphate => 6,7-Dimethyl-8-(1-D-ribityl)lumazine + 2 H2O + Phosphate  (cytosol)
   Genes: ribE

3. Riboflavin synthase, EC 2.5.1.9
   2 6,7-Dimethyl-8-(1-D-ribityl)lumazine => 4-(1-D-Ribitylamino)-5-aminouracil + Riboflavin  (cytosol)
   Genes: ribH

4. Riboflavin kinase, EC 2.7.1.26
   ATP + Riboflavin => ADP + FMN + H+  (cytosol)
   Genes: ribF

5. FMN adenylyltransferase, EC 2.7.7.2
   ATP + FMN + H+ => FAD + Diphosphate  (cytosol)
   Genes: ribF

6. FMN reductase, EC 1.5.1.41, 1.5.1.42, 1.5.1.36, 1.5.1.39, 1.5.1.-
   FMN + H+ + NADH => Reduced FMN + NAD+  (cytosol)
   Genes: ssuE or fre

7. FMN reductase, EC 1.5.1.38, 1.5.1.39, 1.5.1.-
   FMN + H+ + NADPH => Reduced FMN + NADP+  (cytosol)
   Genes: ssuE or (cysI and cysJ) or fre

8. GTP cyclohydrolase II (25drapp), EC 3.5.4.25
   GTP + 3 H2O => 2,5-Diamino-6-(ribosylamino)-4-(3H)-pyrimidinone 5'-phosphate + Formate + 2 H+ + Diphosphate  (cytosol)
   Genes: ribA

9. Diaminohydroxyphosphoribosylaminopryrimidine deaminase (25drapp), EC 3.5.4.26
   2,5-Diamino-6-(ribosylamino)-4-(3H)-pyrimidinone 5'-phosphate + H2O + H+ => 5-Amino-6-(5'-phosphoribosylamino)uracil + Ammonium  (cytosol)
   Genes: ribD

10. 5-amino-6-(5-phosphoribosylamino)uracil reductase, EC 1.1.1.193
   5-Amino-6-(5'-phosphoribosylamino)uracil + H+ + NADPH => 5-Amino-6-(5'-phosphoribitylamino)uracil + NADP+  (cytosol)
   Genes: ribD

11. Pyrimidine phosphatase, EC 3.1.3.104, 3.1.3.-
   5-Amino-6-(5'-phosphoribitylamino)uracil + H2O => 4-(1-D-Ribitylamino)-5-aminouracil + Phosphate  (cytosol)

Genes: ribD, ribB, ribF, ssuE, fre, cysI, cysJ, ribA, ribE, ribH